Pentose and glucuronate interconversions in Yersinia enterocolitica subsp palearctica Y11
Subsystem of AGORA2 Yersinia enterocolitica subsp palearctica Y11, a genome-scale metabolic model of Yersinia enterocolitica subsp palearctica Y11, version 2.01. It holds 23 reactions and 25 genes.

1. arabinose-5-phosphate isomerase (A5PISO), EC 5.3.1.13
   D-ribulose 5-phosphate(2-) <=> D-Arabinose 5-phosphate  (cytosol)
   Genes: kdsD [Y11_RS12470] or kduI [Y11_RS03495]

2. altronate hydrolase (ALTRH), EC 4.2.1.7
   D-Altronate => 2-Dehydro-3-deoxy-D-gluconate + H2O  (cytosol)
   Genes: Y11_RS12170 or Y11_RS12170 [WP_005164629.1]

3. 2-dehydro-3-deoxygluconokinase (DDGLK), EC 2.7.1.178, 2.7.1.45
   2-Dehydro-3-deoxy-D-gluconate + ATP => 2-Dehydro-3-deoxy-D-gluconate 6-phosphate + ADP + H+  (cytosol)
   Genes: kdgK [Y11_RS14785]

4. 2-deoxy-D-gluconate 3-dehydrogenase (DGC3D2)
   2-Dehydro-3-deoxy-D-gluconate + NAD+ <=> 2,5-Diketo-3-deoxy-D-gluconate + H+ + NADH  (cytosol)
   Genes: kduD [Y11_RS03490] or kduD [WP_005161658.1]

5. L-arabinose isomerase (ARAI), EC 5.3.1.4
   L-arabinose <=> L-Ribulose  (cytosol)
   Genes: (araA [WP_005164787.1] or araA [Y11_RS04700]) or (manA [WP_005164757.1] or manA [Y11_RS14545] or manA [Y11_RS04630])

6. 2-deoxy-D-gluconate 3-dehydrogenase (DOGDH)
   2-Deoxy-D-gluconate + NAD+ <=> 3-Dehydro-2-deoxy-D-gluconate + H+ + NADH  (cytosol)
   Genes: kduD [WP_005161658.1] or kduD [Y11_RS03490]

7. D ribose aldose ketose isomerase (DRIBI)
   D-ribose <=> D-ribulose  (cytosol)
   Genes: trpCF [Y11_RS04985]

8. L-Galactono-1,4-lactone:oxygen 3-oxidoreductase (GLACOR)
   L-Galactono-1,4-lactone + O2 <=> L-ascorbate + Hydrogen peroxide + H+  (cytosol)
   Genes: hemG [WP_005165575.1]

9. D-Gluconate:NAD+ 5-oxidoreductase (GLCNOR)
   D-gluconate + NAD+ <=> 5-Dehydro-D-gluconate + H+ + NADH  (cytosol)
   Genes: idnO [WP_005159242.1]

10. D-Galactono-1,4-lactone hydroxyacylhydrolase (GLHAH)
   gamma-D-Galactonolactone + H2O <=> D-Galactonate + H+  (cytosol)
   Genes: arfB [WP_005163999.1] or pth [WP_005161343.1]

11. ATP:D-galacturonate 1-phosphotransferase (GLRNTPT)
   ATP + D-Galacturonate <=> ADP + D-Galacturonate 1-phosphate  (cytosol)
   Genes: udk [WP_005162352.1]

12. glucuronate isomerase (D-glucuronate) (GUI1), EC 5.3.1.12
   D-glucuronate <=> D-Fructuronate  (cytosol)
   Genes: (uxaC [Y11_RS12180] or uxaC [WP_005164633.1]) or hisA [WP_005157772.1]

13. Mannonate oxidoreductase (MANAO), EC 1.1.1.57
   D-Mannonate + NAD+ <=> D-Fructuronate + H+ + NADH  (cytosol)
   Genes: Y11_RS01470 [WP_005161824.1] or Y11_RS01470

14. glucuronate isomerase (D-galacturonate) (GUI2), EC 5.3.1.12
   D-Galacturonate <=> D-Tagaturonate  (cytosol)
   Genes: (uxaC [Y11_RS12180] or uxaC [WP_005164633.1]) or hisA [WP_005157772.1]

15. tagaturonate reductase (TAGURr), EC 1.1.1.58
   D-Altronate + NAD+ <=> H+ + NADH + D-Tagaturonate  (cytosol)
   Genes: Y11_RS12175 or Y11_RS12175 [WP_005164631.1]

16. Lacaldehyde reductase (R-propane-1,2-diol forming), NADPH (LCARRy), EC 1.1.1.21
   H+ + (R)-lactaldehyde + NADPH <=> (R)-propane-1,2-diol + NADP+  (cytosol)
   Genes: Y11_RS07625

17. D-mannonate hydrolyase (MNNH), EC 4.2.1.8
   D-Mannonate => 2-Dehydro-3-deoxy-D-gluconate + H2O  (cytosol)
   Genes: uxuA [Y11_RS01480] or uxuA [WP_005161818.1]

18. ATP:D-ribulose-5-phosphate 1-phosphotransferase (PRKIN), EC 2.7.1.19
   ATP + D-ribulose 5-phosphate(2-) <=> ADP + H+ + D-Ribulose 1,5-bisphosphate  (cytosol)
   Genes: Y11_RS15360 [WP_005159760.1] or nadR [Y11_RS18135]

19. L-ribulose-5-phosphate 3-epimerase (RB5PE), EC 5.1.3.22, 5.-.-.-
   L-Ribulose 5-phosphate <=> L-Xylulose 5-phosphate  (cytosol)
   Genes: 930944.6.3223_38.peg

20. L-ribulose-phosphate 4-epimerase (RBP4E), EC 5.1.3.4
   L-Ribulose 5-phosphate <=> D-xylulose 5-phosphate(2-)  (cytosol)
   Genes: araD [WP_005166300.1] or araD [Y11_RS04840]

21. UDP-glucose 4,6-hydro-lyase (UDP-4-dehydro-6-deoxy-D-glucose-forming) (UDPG46HL)
   UDPglucose <=> H2O + UDP-4-dehydro-6-deoxy-D-glucose  (cytosol)
   Genes: uxuA [Y11_RS01480] or uxuA [WP_005161818.1]

22. UDPglucoseNAD+ oxidoreductase (UDPGDr), EC 1.1.1.22
   H2O + 2 NAD+ + UDPglucose <=> 3 H+ + 2 NADH + UDP-D-glucuronate  (cytosol)
   Genes: Y11_RS05120 or Y11_RS05120 [WP_005164156.1]

23. xylose isomerase (XYLI1), EC 5.3.1.5
   aldehydo-D-xylose <=> D-xylulose  (cytosol)
   Genes: pgi [WP_014609219.1] or pgi [Y11_RS13085]